# Benzoate degradation - Salmonella enterica subsp. enterica serovar Typhi Ty21a
KEGG pathway sent00362
Organism: Salmonella enterica subsp. enterica serovar Typhi Ty21a (Prokaryotes > Bacteria > Enterobacteria > Salmonella)
Genes are placed on KEGG's reference pathway by orthology. The organism may not use every step.
Class: Metabolism > Xenobiotics biodegradation and metabolism

Reactions
- Cyclohexane-1-carboxylate => trans-4-Hydroxycyclohexanecarboxylate. Cyclohexane-1-carboxylate + 2 Reduced ferredoxin + Oxygen + 2 H+ <=> trans-4-Hydroxycyclohexanecarboxylate + 2 Oxidized ferredoxin + H2O (R13327, EC 1.14.15.40). Catalysed by ferredoxin, 2Fe-2S: TY21A_01620.
- 3-Oxoadipyl-CoA => Succinyl-CoA + Acetyl-CoA. Succinyl-CoA + Acetyl-CoA <=> CoA + 3-Oxoadipyl-CoA (R00829, EC 2.3.1.16). Catalysed by acetyl-CoA acyltransferase: fadI (TY21A_02415), fadA (TY21A_16805).
- 3-Hydroxypimeloyl-CoA => 3-Oxopimeloyl-CoA. 3-Hydroxypimeloyl-CoA + NAD+ <=> 3-Oxopimeloyl-CoA + NADH + H+ (R05305, EC 1.1.1.35). Catalysed by 3-hydroxyacyl-CoA dehydrogenase / enoyl-CoA hydratase / 3-hydroxybutyryl-CoA epimerase: fadJ (TY21A_02420); 3-hydroxyacyl-CoA dehydrogenase / enoyl-CoA hydratase / 3-hydroxybutyryl-CoA epimerase / enoyl-CoA isomerase: fadB (TY21A_16800).
- 3-Oxopimeloyl-CoA => Glutaryl-CoA. 3-Oxopimeloyl-CoA + CoA <=> Glutaryl-CoA + Acetyl-CoA (R05586, EC 2.3.1.16). Catalysed by acetyl-CoA acyltransferase: fadI, fadA.
- Crotonoyl-CoA => (S)-3-Hydroxybutanoyl-CoA. (S)-3-Hydroxybutanoyl-CoA <=> Crotonoyl-CoA + H2O (R03026, EC 4.2.1.17). Catalysed by 3-hydroxyacyl-CoA dehydrogenase / enoyl-CoA hydratase / 3-hydroxybutyryl-CoA epimerase: fadJ; 3-hydroxyacyl-CoA dehydrogenase / enoyl-CoA hydratase / 3-hydroxybutyryl-CoA epimerase / enoyl-CoA isomerase: fadB.
- Acetoacetyl-CoA => Acetyl-CoA. 2 Acetyl-CoA <=> CoA + Acetoacetyl-CoA (R00238, EC 2.3.1.16, 2.3.1.9). Catalysed by acetyl-CoA C-acetyltransferase: TY21A_14805; acetyl-CoA acyltransferase: fadI, fadA.
- Glutaconyl-1-CoA => Crotonoyl-CoA. Glutaconyl-1-CoA <=> Crotonoyl-CoA + CO2 (R03028, EC 1.3.8.6, 7.2.4.5). Catalysed by carboxybiotin decarboxylase: TY21A_00290, TY21A_16565.
- 3-Hydroxybenzoate => 2,5-Dihydroxybenzoate. 3-Hydroxybenzoate + Oxygen + NADH + H+ <=> 2,5-Dihydroxybenzoate + NAD+ + H2O (R02589, EC 1.14.13.24). Catalysed by 3-hydroxybenzoate 6-monooxygenase: TY21A_03470.

Compounds on the reference map, across all species
Pyruvate; Acetyl-CoA; Oxaloacetate; Acetaldehyde; Catechol; Succinyl-CoA; Phenol; 4-Hydroxybenzoate; Benzoate; 2,3-Dihydroxybenzoate; 3,4-Dihydroxybenzoate; Acetoacetyl-CoA; Benzoyl-CoA; Glutaryl-CoA; Hydroquinone; 3-Hydroxybenzoate; 2-Hydroxy-2,4-pentadienoate; 2,5-Dihydroxybenzoate; 2-Hydroxymuconate semialdehyde; 3-Oxoadipate; Crotonoyl-CoA; Pimeloyl-CoA; (S)-3-Hydroxybutanoyl-CoA; 3-Carboxy-cis,cis-muconate; 2-Carboxy-2,5-dihydro-5-oxofuran-2-acetate; Benzene; Resorcinol; 2-Maleylacetate; 3-Oxoadipyl-CoA; Glutaconyl-1-CoA; cis,cis-Muconate; 2-Hydroxymuconate; 4-Methoxybenzoate; Benzene-1,2,4-triol; 4-Hydroxybenzoyl-CoA; gamma-Oxalocrotonate; 2-Oxo-2,3-dihydrofuran-5-acetate; 4-Hydroxy-2-oxopentanoate; 2-Pyrone-4,6-dicarboxylate; 3-Hydroxy-cis,cis-muconate; 4-Oxocyclohexanecarboxylate; cis-1,2-Dihydrobenzene-1,2-diol; 4-Carboxy-4-hydroxy-2-oxoadipate; (1E,3E)-4-Hydroxybuta-1,3-diene-1,2,4-tricarboxylate; trans-4-Hydroxycyclohexanecarboxylate; (1E)-4-Oxobut-1-ene-1,2,4-tricarboxylate; 3-Carboxy-2-hydroxymuconate semialdehyde; 4-Carboxy-2-hydroxymuconate semialdehyde; 3-Carboxy-2,5-dihydro-5-oxofuran-2-acetate; 2-Hydroxy-2-hydropyrone-4,6-dicarboxylate; Parapyruvate; 4-Methylene-2-oxoglutarate; (1R,6S)-1,6-Dihydroxycyclohexa-2,4-diene-1-carboxylate; Cyclohexa-1,5-diene-1-carbonyl-CoA; 2-Aminobenzenesulfonate; 3-Sulfocatechol; 3-Hydroxypimeloyl-CoA; 3-Oxopimeloyl-CoA; 6-Carboxyhex-2-enoyl-CoA; 6-Hydroxycyclohex-1-ene-1-carbonyl-CoA; Cyclohexa-2,5-diene-1-carbonyl-CoA; Cyclohexa-1,4-diene-1-carbonyl-CoA; Cyclohex-1-ene-1-carbonyl-CoA; 2-Hydroxycyclohexane-1-carbonyl-CoA; 2-Oxocyclohexane-1-carbonyl-CoA; 6-Oxocyclohex-1-ene-1-carbonyl-CoA; Cyclohexane-1-carboxylate; Cyclohexane-1-carbonyl-CoA; 5-Carboxy-2-pentenoyl-CoA; (S)-5-Oxo-2,5-dihydrofuran-2-acetate; 3,4-Didehydroadipyl-CoA; 3,4-Didehydroadipyl-CoA semialdehyde; 2,3-Epoxy-2,3-dihydrobenzoyl-CoA; 2,6-Dihydroxybenzoate; cis-4-Hydroxycyclohexane-1-carboxylate; 4-Oxocyclohex-2-ene-1-carboxylate; 4-Oxocyclohex-2,5-dienecarboxylate

Related pathways
- Glycolysis / Gluconeogenesis; Citrate cycle (TCA cycle); Tyrosine metabolism; Phenylalanine metabolism; Chlorocyclohexane and chlorobenzene degradation; Aminobenzoate degradation; Folate biosynthesis
